AGORA2 Clostridium culturomicsense CL 6: Citric acid cycle
Organism: Clostridium culturomicsense CL 6
10 reactions and 30 genes.

1. Citrate Lyase (CITL), EC 4.1.3.6
   Citrate -> Acetate + Oxaloacetate  (cytosol)
   Genes: (Clostridium_culturomicsense_CL_6.RAST.CDS.1333 or Clostridium_culturomicsense_CL_6.RAST.CDS.855 or Clostridium_culturomicsense_CL_6.RAST.CDS.3478) or (Clostridium_culturomicsense_CL_6.RAST.CDS.854 or Clostridium_culturomicsense_CL_6.RAST.CDS.1332 or Clostridium_culturomicsense_CL_6.RAST.CDS.3477) or (Clostridium_culturomicsense_CL_6.RAST.CDS.1334 or Clostridium_culturomicsense_CL_6.RAST.CDS.3479 or Clostridium_culturomicsense_CL_6.RAST.CDS.856)
   Rhea 10763; KEGG R00362; MetaNetX MNXR96731

2. Malate Dehydrogenase (MDH), EC 1.1.1.299, 1.1.1.37
   L-malate + Nicotinamide adenine dinucleotide <-> proton + Nicotinamide adenine dinucleotide - reduced + Oxaloacetate  (cytosol)
   Genes: Clostridium_culturomicsense_CL_6.RAST.CDS.2136
   Rhea 21435; KEGG R00342; MetaNetX MNXR101439

3. phosphoenolpyruvate carboxykinase (PPCKr), EC 4.1.1.49
   ATP + Oxaloacetate <-> ADP + Carbon dioxide + Phosphoenolpyruvate  (cytosol)
   Genes: Clostridium_culturomicsense_CL_6.RAST.CDS.2901 or Clostridium_culturomicsense_CL_6.RAST.CDS.1988
   MetaNetX MNXR4383

4. 2-oxoglutarate synthase (rev) (OOR2r), EC 1.2.7.3
   Carbon dioxide + Reduced ferredoxin + Succinyl-CoA <-> 2-Oxoglutarate + Coenzyme A + Oxidized ferredoxin + proton  (cytosol)
   Genes: Clostridium_culturomicsense_CL_6.RAST.CDS.1318 or Clostridium_culturomicsense_CL_6.RAST.CDS.1316 or Clostridium_culturomicsense_CL_6.RAST.CDS.1317 or Clostridium_culturomicsense_CL_6.RAST.CDS.1319
   MetaNetX MNXR84838

5. fumarate reductase (FRD2), EC 1.3.99.1
   Fumarate + Menaquinol 8 -> Menaquinone 8 + Succinate  (cytosol)
   Genes: unknown genes and (Clostridium_culturomicsense_CL_6.RAST.CDS.2856 or Clostridium_culturomicsense_CL_6.RAST.CDS.1018 or Clostridium_culturomicsense_CL_6.RAST.CDS.1313 or Clostridium_culturomicsense_CL_6.RAST.CDS.444 or Clostridium_culturomicsense_CL_6.RAST.CDS.2028 or Clostridium_culturomicsense_CL_6.RAST.CDS.425 or Clostridium_culturomicsense_CL_6.RAST.CDS.2905 or Clostridium_culturomicsense_CL_6.RAST.CDS.2958 or Clostridium_culturomicsense_CL_6.RAST.CDS.1586 or Clostridium_culturomicsense_CL_6.RAST.CDS.617 or Clostridium_culturomicsense_CL_6.RAST.CDS.1583 or Clostridium_culturomicsense_CL_6.RAST.CDS.2933) and unknown genes
   MetaNetX MNXR26704

6. succinate dehydrogenase (SUCD1), EC 1.3.5.2
   Flavin adenine dinucleotide oxidized + Succinate <-> Flavin adenine dinucleotide reduced + Fumarate  (cytosol)
   Genes: Clostridium_culturomicsense_CL_6.RAST.CDS.444 or Clostridium_culturomicsense_CL_6.RAST.CDS.1313 or Clostridium_culturomicsense_CL_6.RAST.CDS.2856 or Clostridium_culturomicsense_CL_6.RAST.CDS.1018 or Clostridium_culturomicsense_CL_6.RAST.CDS.2905 or Clostridium_culturomicsense_CL_6.RAST.CDS.425 or Clostridium_culturomicsense_CL_6.RAST.CDS.2028 or Clostridium_culturomicsense_CL_6.RAST.CDS.2958 or Clostridium_culturomicsense_CL_6.RAST.CDS.1586 or Clostridium_culturomicsense_CL_6.RAST.CDS.2933 or Clostridium_culturomicsense_CL_6.RAST.CDS.1583 or Clostridium_culturomicsense_CL_6.RAST.CDS.617
   MetaNetX MNXR82874

7. fumarate reductase (FRD3), EC 1.3.99.1
   2-Demethylmenaquinol 8 + Fumarate -> 2-Demethylmenaquinone 8 + Succinate  (cytosol)
   Genes: unknown genes and (Clostridium_culturomicsense_CL_6.RAST.CDS.2028 or Clostridium_culturomicsense_CL_6.RAST.CDS.425 or Clostridium_culturomicsense_CL_6.RAST.CDS.2905 or Clostridium_culturomicsense_CL_6.RAST.CDS.2856 or Clostridium_culturomicsense_CL_6.RAST.CDS.1018 or Clostridium_culturomicsense_CL_6.RAST.CDS.1313 or Clostridium_culturomicsense_CL_6.RAST.CDS.444 or Clostridium_culturomicsense_CL_6.RAST.CDS.617 or Clostridium_culturomicsense_CL_6.RAST.CDS.1583 or Clostridium_culturomicsense_CL_6.RAST.CDS.2933 or Clostridium_culturomicsense_CL_6.RAST.CDS.1586 or Clostridium_culturomicsense_CL_6.RAST.CDS.2958) and unknown genes
   MetaNetX MNXR69006

8. succinate dehydrogenase (irreversible) (SUCDi), EC 1.3.5.2
   Ubiquinone-8 + Succinate -> Fumarate + Ubiquinol-8  (cytosol)
   Genes: unknown genes and (Clostridium_culturomicsense_CL_6.RAST.CDS.2958 or Clostridium_culturomicsense_CL_6.RAST.CDS.1586 or Clostridium_culturomicsense_CL_6.RAST.CDS.2933 or Clostridium_culturomicsense_CL_6.RAST.CDS.1583 or Clostridium_culturomicsense_CL_6.RAST.CDS.617 or Clostridium_culturomicsense_CL_6.RAST.CDS.444 or Clostridium_culturomicsense_CL_6.RAST.CDS.1313 or Clostridium_culturomicsense_CL_6.RAST.CDS.1018 or Clostridium_culturomicsense_CL_6.RAST.CDS.2856 or Clostridium_culturomicsense_CL_6.RAST.CDS.2905 or Clostridium_culturomicsense_CL_6.RAST.CDS.425 or Clostridium_culturomicsense_CL_6.RAST.CDS.2028)
   MetaNetX MNXR69008

9. fumarate reductase (FRD7), EC 1.3.99.1
   Fumarate + Ubiquinol-8 -> Ubiquinone-8 + Succinate  (cytosol)

10. Fumarase (FUM), EC 4.2.1.2
   Fumarate + Water <-> L-malate  (cytosol)
   Genes: Clostridium_culturomicsense_CL_6.RAST.CDS.1335 or Clostridium_culturomicsense_CL_6.RAST.CDS.1336
   Rhea 12463; KEGG R01082; MetaNetX MNXR99705

Genes: Clostridium_culturomicsense_CL_6.RAST.CDS.1333, Clostridium_culturomicsense_CL_6.RAST.CDS.855, Clostridium_culturomicsense_CL_6.RAST.CDS.3478, Clostridium_culturomicsense_CL_6.RAST.CDS.854, Clostridium_culturomicsense_CL_6.RAST.CDS.1332, Clostridium_culturomicsense_CL_6.RAST.CDS.3477, Clostridium_culturomicsense_CL_6.RAST.CDS.1334, Clostridium_culturomicsense_CL_6.RAST.CDS.3479, Clostridium_culturomicsense_CL_6.RAST.CDS.856, Clostridium_culturomicsense_CL_6.RAST.CDS.2856, Clostridium_culturomicsense_CL_6.RAST.CDS.1018, Clostridium_culturomicsense_CL_6.RAST.CDS.1313, Clostridium_culturomicsense_CL_6.RAST.CDS.444, Clostridium_culturomicsense_CL_6.RAST.CDS.2028, Clostridium_culturomicsense_CL_6.RAST.CDS.425, Clostridium_culturomicsense_CL_6.RAST.CDS.2905, Clostridium_culturomicsense_CL_6.RAST.CDS.2958, Clostridium_culturomicsense_CL_6.RAST.CDS.1586, Clostridium_culturomicsense_CL_6.RAST.CDS.617, Clostridium_culturomicsense_CL_6.RAST.CDS.1583, Clostridium_culturomicsense_CL_6.RAST.CDS.2933, Clostridium_culturomicsense_CL_6.RAST.CDS.1335, Clostridium_culturomicsense_CL_6.RAST.CDS.1336, Clostridium_culturomicsense_CL_6.RAST.CDS.2136, Clostridium_culturomicsense_CL_6.RAST.CDS.1318, Clostridium_culturomicsense_CL_6.RAST.CDS.1316, Clostridium_culturomicsense_CL_6.RAST.CDS.1317, Clostridium_culturomicsense_CL_6.RAST.CDS.1319, Clostridium_culturomicsense_CL_6.RAST.CDS.2901, Clostridium_culturomicsense_CL_6.RAST.CDS.1988